BU (cumbof/muODE): L-cysteine biosynthesis III (from L-homocysteine)
Organism: an organism or community that the file does not name
6 reactions and 6 genes.

1. L-cystathionine cysteine-lyase (deaminating; 2-oxobutanoate-forming) (rxn00742_c0), EC 4.4.1.1, 4.4.1.28
   H2O + Cystathionine => NH3 + 2-Oxobutyrate + L-Cysteine  (cytosol)
   Genes: CP102263_1_1627 or CP102263_1_2073 or CP102263_1_2168 or CP102263_1_2575 or CP102263_1_3656 or CP102263_1_3750

2. L-Cysteine hydrogen-sulfide-lyase (deaminating; pyruvate-forming) (rxn00566_c0), EC 4.4.1.1, 4.4.1.28
   H2O + L-Cysteine => Pyruvate + H+ + NH3 + H2S  (cytosol)
   Genes: CP102263_1_1627 or CP102263_1_2073 or CP102263_1_2168 or CP102263_1_2575 or CP102263_1_3656 or CP102263_1_3750

3. L-Cystine L-Cysteine-lyase (deaminating) (rxn01735_c0), EC 4.4.1.1, 4.4.1.28
   H2O + L-Cystine <=> Pyruvate + NH3 + Thiocysteine  (cytosol)
   Genes: CP102263_1_1627 or CP102263_1_2073 or CP102263_1_2168 or CP102263_1_2575 or CP102263_1_3656 or CP102263_1_3750

4. Selenomethionine methanethiol-lyase (deaminating) (rxn03263_c0), EC 4.4.1.1, 4.4.1.28
   H2O + Selenomethionine <=> NH3 + 2-Oxobutyrate + Methaneselenol  (cytosol)
   Genes: CP102263_1_1627 or CP102263_1_2073 or CP102263_1_2168 or CP102263_1_2575 or CP102263_1_3656 or CP102263_1_3750

5. Selenocystathionine Lysteine-lyase (deaminating) (rxn03374_c0), EC 4.4.1.1, 4.4.1.28
   H2O + Selenocystathionine <=> NH3 + 2-Oxobutyrate + Selenocysteine  (cytosol)
   Genes: CP102263_1_1627 or CP102263_1_2073 or CP102263_1_2168 or CP102263_1_2575 or CP102263_1_3656 or CP102263_1_3750

6. 2-Aminobut-2-enoate aminohydrolase (spontaneous) (rxn14167_c0), EC 4.4.1.1, 4.4.1.28
   H2O + 2-Aminobut-2-enoate => NH3 + 2-Oxobutyrate  (cytosol)
   Genes: CP102263_1_1627 or CP102263_1_2073 or CP102263_1_2168 or CP102263_1_2575 or CP102263_1_3656 or CP102263_1_3750